One subsystem of SRR9275386.asm1 (Gibbons-Lab/2021_microbiome_course_data), a genome-scale metabolic model of an organism or community that the file does not name: 8 reactions and 6 genes.
The model file names no subsystems; reactions are grouped by the subsystem or pathway that their identifiers have in BiGG, VMH, KEGG or MetaCyc, so a group may be only a fragment of its pathway.

- Acetate + ATP → Acetyl adenylate + Diphosphate in the cytosol. Acetate CoA ligase AMP-forming, encoded by k141_245_2.
- Acetyl adenylate + CoA ⇌ Acetyl-CoA + AMP in the cytosol. Acetyl adenylate CoA ligase AMP-forming, encoded by k141_245_2.
- D-Glucose ⇌ Beta-D-Glucose in the cytosol. Alpha-D-Glucose 1-epimerase, encoded by k141_183_45.
- ATP + Beta-D-Glucose → ADP + Beta D glucose 6 phosphate + H+ in the cytosol. ATP D-glucose 6-phosphotransferase, encoded by k141_17_21.
- Alpha D-glucose ⇌ D-Glucose in the cytosol. Aldose 1-epimerase (EC 5.1.3.3), encoded by k141_141_100.
- ATP + D-Glucose → ADP + D-Glucose 6-phosphate + H+ in the cytosol. Hexokinase (D-glucose:ATP), encoded by k141_17_21.
- ATP + Deamino-NAD+ + Ammonium → AMP + NAD+ + Diphosphate + H+ in the cytosol. NAD synthase (nh3), encoded by k141_141_63.
- 2-Phosphoglycolate + H2O → Glycolate + Phosphate in the cytosol. Phosphoglycolate phosphatase, encoded by k141_88_59.

Genes: k141_245_2, k141_17_21, k141_183_45, k141_141_100, k141_141_63, k141_88_59

Subsystem: Carbohydrate Metabolism